Pathway: Degradation of aromatic compounds - Thermanaerovibrio acidaminovorans
KEGG pathway tai01220
Organism: Thermanaerovibrio acidaminovorans (Prokaryotes > Bacteria > Synergistota > Thermanaerovibrio)
Derived from the reference map by orthology, which does not show that the pathway is active here.
Class: Pathway map

Microorganisms are known to be capable of degrading diverse chemical substances including man-made chemicals in the environment that are mostly aromatic compounds. This diagram illustrates combination patterns of reaction modules for biodegradation of aromatic compounds, consisting of three main types of ring dihydroxylation modules, followed by meta- or ortho-cleavage modules, together with an optional preprocessing module for converting methyl group to carboxyl group on the aromatic ring.

Reactions:
  2-Hydroxymuconate <=> gamma-Oxalocrotonate (R03966, EC 5.3.2.6). Catalysed by 4-oxalocrotonate tautomerase: Taci_1562.
  2-Hydroxy-5-methyl-cis,cis-muconate <=> 2-Oxo-5-methyl-cis-muconate (R05389, EC 5.3.2.6). Catalysed by 4-oxalocrotonate tautomerase: Taci_1562.
